One subsystem of 66370.0 (lanl/friendlyNets), a genome-scale metabolic model of Streptomyces flaveus: 28 reactions and 68 genes.
The model file names no subsystems; reactions are grouped by the subsystem or pathway that their identifiers have in BiGG, VMH, KEGG or MetaCyc, so a group may be only a fragment of its pathway.

1. ATP:L-aspartate 4-phosphotransferase, EC 2.7.2.4
   ATP + L-Aspartate <-> 4-Phospho-L-aspartate + ADP  (cytosol)
   Genes: GGK74507.1

2. L-Aspartate-4-semialdehyde:NADP+ oxidoreductase (phosphorylating), EC 1.2.1.11
   NADPH + H+ + 4-Phospho-L-aspartate -> NADP + Phosphate + L-Aspartate4-semialdehyde  (cytosol)
   Genes: GGK46084.1 or GGK74495.1

3. L-Homoserine:NAD+ oxidoreductase, EC 1.1.1.3
   L-Homoserine + NAD <-> NADH + H+ + L-Aspartate4-semialdehyde  (cytosol)
   Genes: GGL14904.1 or GGK51684.1

4. L-Homoserine:NADP+ oxidoreductase, EC 1.1.1.3
   NADP + L-Homoserine <-> NADPH + H+ + L-Aspartate4-semialdehyde  (cytosol)
   Genes: GGL14904.1 or GGK51684.1

5. ATP:(R)-glycerate 3-phosphotransferase, EC 2.7.1.31
   Glycerate + ATP -> 3-Phosphoglycerate + ADP + H+  (cytosol)
   Genes: GGK56799.1 or GGK75478.1

6. 3-Phospho-D-glycerate:NAD+ 2-oxidoreductase, EC 1.1.1.95
   NAD + 3-Phosphoglycerate <-> 3-Phosphonooxypyruvate + NADH + H+  (cytosol)
   Genes: GGK92306.1 or GGK83773.1 or GGK79595.1 or GGK84445.1 or GGK80583.1 or GGK50298.1 or GGK80630.1 or GGK50342.1 or GGK47780.1 or GGL10610.1

7. 3-Phosphoserine:2-oxoglutarate aminotransferase, EC 2.6.1.52
   2-Oxoglutarate + phosphoserine <-> L-Glutamate + 3-Phosphonooxypyruvate  (cytosol)
   Genes: GGK73023.1

8. Sarcosine:oxygen oxidoreductase (demethylating), EC 1.5.3.1
   Sarcosine + H2O + O2 -> H2O2 + Glycine + Formaldehyde  (cytosol)
   Genes: GGK84785.1 or GGL02923.1

9. 5,10-Methylenetetrahydrofolate:glycine hydroxymethyltransferase, EC 2.1.2.1
   H2O + Glycine + 5-10-Methylenetetrahydrofolate <-> Tetrahydrofolate + L-Serine  (cytosol)
   Genes: GGK50664.1 or GGK51597.1 or GGK67426.1

10. L-serine ammonia-lyase, EC 4.2.1.13, 4.3.1.17, 4.3.1.19
   L-Serine -> NH3 + Pyruvate  (cytosol)
   Genes: GGK66346.1 or (GGK50703.1 and GGK50703.1)

11. L-serine hydro-lyase [adding 1-C-(indol-3-yl)glycerol 3-phosphate; L-tryptophan and glyceraldehyde-3-phosphate-forming], EC 4.2.1.20
   L-Serine + Indoleglycerol phosphate -> H2O + L-Tryptophan + Glyceraldehyde3-phosphate  (cytosol)
   Genes: GGK57679.1 and GGK57686.1

12. L-serine hydro-lyase (adding homocysteine; L-cystathionine-forming), EC 4.2.1.22
   L-Serine + Homocysteine <-> (2R)-2-azaniumyl-4-{[(2R)-2-azaniumyl-2-carboxylatoethyl]sulfanyl}butanoate + H2O  (cytosol)
   Genes: GGK68604.1

13. S-aminomethyldihydrolipoylprotein:(6S)-tetrahydrofolate aminomethyltransferase (ammonia-forming), EC 2.1.2.10
   Tetrahydrofolate + S-Aminomethyldihydrolipoylprotein -> NH3 + 5-10-Methylenetetrahydrofolate + Dihydrolipolprotein  (cytosol)
   Genes: GGK50659.1 and GGK50650.1

14. dihydrolipoylprotein:NAD+ oxidoreductase, EC 1.8.1.4
   Dihydrolipolprotein + NAD <-> Lipoylprotein + NADH + H+  (cytosol)
   Genes: GGK55280.1

15. glycine:lipoylprotein oxidoreductase (decarboxylating and acceptor-aminomethylating), EC 1.4.4.2
   Glycine + H+ + Lipoylprotein -> S-Aminomethyldihydrolipoylprotein + CO2  (cytosol)
   Genes: GGL11717.1

16. glycine:oxygen oxidoreductase (deaminating), EC 1.4.3.19, 1.4.3.2, 1.4.3.3
   H2O + O2 + Glycine -> NH3 + H2O2 + Glyoxalate  (cytosol)
   Genes: GGK57101.1 or GGK75216.1 or GGK87419.1

17. L-threonine acetaldehyde-lyase (glycine-forming), EC 4.1.2.5
   L-Threonine <-> Glycine + Acetaldehyde  (cytosol)
   Genes: GGK70603.1

18. L-Allothreonine acetaldehyde-lyase, EC 4.1.2.48, 4.1.2.49, 4.1.2.5
   L-Allothreonine <-> Glycine + Acetaldehyde  (cytosol)
   Genes: GGK70603.1

19. Aminoacetone:oxygen oxidoreductase(deaminating)(flavin-containing), EC 1.4.3.21, 1.4.3.4
   Aminoacetone + H2O + O2 -> 2-Oxopropanal + NH3 + H2O2  (cytosol)
   Genes: GGL08255.1 or GGK93349.1 or GGK89045.1 or GGK62951.1

20. ATP:L-homoserine O-phosphotransferase, EC 2.7.1.39
   ATP + L-Homoserine -> O-Phospho-L-homoserine + ADP + H+  (cytosol)
   Genes: GGK51677.1

21. O-phospho-L-homoserine phosphate-lyase (adding water;L-threonine-forming), EC 4.2.3.1, 4.2.99.2
   H2O + O-Phospho-L-homoserine -> Phosphate + L-Threonine  (cytosol)
   Genes: GGK51680.1

22. L-threonine ammonia-lyase (2-oxobutanoate-forming), EC 4.3.1.19
   L-Threonine -> 2-Oxobutyrate + NH3  (cytosol)
   Genes: GGK66346.1

23. O-phospho-L-serine phosphohydrolase, EC 3.1.3.3
   phosphoserine + H2O -> Phosphate + L-Serine  (cytosol)
   Genes: GGK87063.1 or GGL16216.1 or GGK77171.1 or GGK90505.1

24. L-cystathionine cysteine-lyase (deaminating; 2-oxobutanoate-forming), EC 4.4.1.1
   H2O + Cystathionine -> NH3 + L-Cysteine + 2-Oxobutyrate  (cytosol)
   Genes: GGK64992.1 or GGK66357.1

25. D-serine ammonia-lyase, EC 4.3.1.18
   D-Serine -> NH3 + Pyruvate  (cytosol)
   Genes: GGL07341.1

26. choline dehydrogenase, EC 1.1.1.1
   NAD + Choline <-> NADH + H+ + Betaine aldehyde  (cytosol)
   Genes: GGK69765.1 or GGK66439.1 or GGK79972.1 or GGK81656.1 or GGK83872.1 or GGK72492.1 or GGK95761.1 or GGK54780.1 or GGK59048.1 or GGL01328.1 or GGK94066.1 or GGK80041.1 or GGK71190.1 or GGK85038.1 or GGK95712.1 or GGK60731.1 or GGK80321.1

27. p-cumic alcohol:NAD+ oxidoreductase, EC 1.2.1.8
   Betaine aldehyde + H2O + NAD -> BET + NADH + 2 H+  (cytosol)
   Genes: GGK67487.1 or GGK99783.1

28. p-Cumic alcohol:NADP+ oxidoreductase, EC 1.2.1.8
   H2O + NADP + Betaine aldehyde -> NADPH + 2 H+ + BET  (cytosol)
   Genes: GGK67487.1 or GGK99783.1

Subsystem: Glycine, serine and threonine metabolism